One subsystem of BL7 (wtscott31/megasphaera-mjr8396c-gem), a genome-scale metabolic model of an organism or community that the file does not name: 5 reactions and 4 genes.

1. O-acetyl-L-homoserine:methanethiol 3-amino-3-carboxypropyltransferase, EC 2.5.1.49
   MTTL + O-Acetyl-L-homoserine -> H+ + L-Methionine + Acetate  (cytosol)
   Genes: APHX01000023_1_46
   KEGG R00651; MetaNetX MNXR95634

2. O-acetyl-L-homoserine:hydrogen sulfide S-(3-amino-3-carboxypropyl)transferase, EC 2.5.1.49
   O-Acetyl-L-homoserine + H2S -> Homocysteine + Acetate  (cytosol)
   Genes: APHX01000023_1_46
   KEGG R01287; MetaNetX MNXR95631

3. 5-Methylthio-5-deoxy-D-ribose-1-phosphate ketol-isomerase, EC 5.3.1.23
   methylthioribose-1-phosphate <-> methylthioribulose-1-phosphate  (cytosol)
   Genes: APHX01000023_1_31
   KEGG R04420; MetaNetX MNXR101759

4. O3-acetyl-L-serine:thiosulfate 2-amino-2-carboxyethyltransferase (reducing, L-cysteine-forming), EC 2.5.1.49
   O-Acetyl-L-serine + H2S2O3 + trdrd -> H+ + Acetate + L-Cysteine + Sulfite + trdox  (cytosol)
   Genes: APHX01000016_1_24 or APHX01000023_1_23 or APHX01000023_1_46
   KEGG R04859; MetaNetX MNXR95636

5. S-methyl-5-thioribose-1-phosphate isomerase, EC 5.3.1.23
   5-Deoxyribose-1-phosphate <-> 5-deoxy-D-ribulose-1-phosphate-c0  (cytosol)
   Genes: APHX01000023_1_31

Subsystem: S-methyl-5-thio-alpha-D-ribose 1-phosphate degradation III